AGORA 1.03 Raoultella planticola ATCC 33531: Others
Organism: Raoultella planticola ATCC 33531
6 reactions and 12 genes.

1. Choline-TMA lyase (CHOLTMAL)
   Choline -> acetaldehyde + trimethylamine  (cytosol)

2. 2,3-dihydroxybenzoate adenylate synthase (DHBS), EC 2.7.7.58
   2,3-Dihydroxybenzoate + ATP + H+ -> (2,3-Dihydroxybenzoyl)adenylate + Diphosphate  (cytosol)
   Genes: g.242501.CDS.4676

3. NG,NG-Dimethyl-L-arginine dimethylamidohydrolase (DMLARGAH)
   NG,NG-Dimethyl-L-arginine + H2O <-> L-citrulline + Dimethylamine  (cytosol)
   Genes: g.242501.CDS.2095

4. Malonate decarboxylase (MALDC)
   Malonate + H+ -> acetate + CO2  (cytosol)
   Genes: g.242501.CDS.3911 and g.242501.CDS.3787 and g.242501.CDS.3657 and g.242501.CDS.3073 and g.242501.CDS.3316 and g.242501.CDS.3709 and g.242501.CDS.3211

5. NADPH protein-disulfide oxidoreductase (PRODTHLOX)
   NADP+ + Protein dithiol <-> H+ + NADPH + Protein disulfide  (cytosol)
   Genes: g.242501.CDS.4318 or g.242501.CDS.678

6. Peptide-methionine thioredoxin-disulfide S-oxidoreductase (TRDOXOX)
   H2O + Peptide-L-methionine + Oxidized thioredoxin <-> Peptide-L-methionine (R)-S-oxide + Reduced thioredoxin  (cytosol)
   Genes: g.242501.CDS.4398

Genes: g.242501.CDS.4676, g.242501.CDS.2095, g.242501.CDS.3911, g.242501.CDS.3787, g.242501.CDS.3657, g.242501.CDS.3073, g.242501.CDS.3316, g.242501.CDS.3709, g.242501.CDS.3211, g.242501.CDS.4318, g.242501.CDS.678, g.242501.CDS.4398